NAD(P)/NADPH interconversion in an organism or community that the file does not name
Subsystem of B_wexlerae (DriesClose/Validation-PaRMMoSaHN), a genome-scale metabolic model of an organism or community that the file does not name. It holds 7 reactions and 1 gene.

1. ATP:NAD+ 2'-phosphotransferase (rxn00077_c0), EC 2.7.1.23
   ATP + NAD -> H+ + ADP + NADP  (cytosol)
   Genes: KMAKEL_15605

2. ATP:NADH 2'-phosphotransferase (rxn00078_c0), EC 2.7.1.86, 2.7.1.96
   ATP + NADH -> H+ + ADP + NADPH  (cytosol)
   Genes: KMAKEL_15605

3. NAD kinase (GTP) (rxn10056_c0), EC 2.7.1.23
   NAD + GTP -> H+ + NADP + GDP  (cytosol)
   Genes: KMAKEL_15605

4. NAD kinase (dATP) (rxn10057_c0), EC 2.7.1.23
   NAD + dATP -> H+ + NADP + dADP  (cytosol)
   Genes: KMAKEL_15605

5. NAD kinase (dGTP) (rxn10058_c0), EC 2.7.1.23
   NAD + dGTP -> H+ + NADP + dGDP  (cytosol)
   Genes: KMAKEL_15605

6. NAD kinase (dCTP) (rxn10059_c0), EC 2.7.1.23
   NAD + dCTP -> H+ + NADP + dCDP  (cytosol)
   Genes: KMAKEL_15605

7. NAD kinase (dTTP) (rxn10060_c0), EC 2.7.1.23
   NAD + TTP -> H+ + NADP + dTDP  (cytosol)
   Genes: KMAKEL_15605